1262898.0 (lanl/friendlyNets): Pyrimidine metabolism
Organism: Faecalibacterium sp. CAG:82
54 reactions and 29 genes.
The model file names no subsystems; reactions are grouped by the subsystem or pathway that their identifiers have in BiGG, VMH, KEGG or MetaCyc, so a group may be only a fragment of its pathway.

1. ATP:CMP phosphotransferase (rxn00364_c0), EC 2.7.4.14, 2.7.4.25
   ATP + CMP + H+ <=> ADP + CDP  (cytosol)
   Genes: CDC29651.1 or CDC29782.1

2. ATP:CDP phosphotransferase (rxn00409_c0), EC 2.7.4.6
   ATP + CDP => ADP + CTP  (cytosol)

3. 2'-Deoxyuridine 5'-triphosphate:oxydized-thioredoxin 2'-oxidoreductase (rxn05235_c0), EC 1.17.4.2
   trdrd + CTP => trdox + H2O + dCTP  (cytosol)
   Genes: CDC30478.1

4. dCTP:cytidine 5'-phosphotransferase (rxn01705_c0), EC 2.7.1.48
   dCTP + Cytidine <=> CMP + H+ + dCDP  (cytosol)
   Genes: CDC28516.1 or CDC29742.1 or CDC30836.1

5. ATP:dCMP phosphotransferase (rxn01219_c0), EC 2.7.4.14, 2.7.4.25
   dCMP + ATP + H+ <=> dCDP + ADP  (cytosol)
   Genes: CDC29651.1 or CDC29782.1

6. dCTP:uridine 5'-phosphotransferase (rxn01674_c0), EC 2.7.1.48
   Uridine + dCTP <=> H+ + UMP + dCDP  (cytosol)
   Genes: CDC28516.1 or CDC29742.1 or CDC30836.1

7. dATP:uridine 5'-phosphotransferase (rxn01129_c0), EC 2.7.1.48
   dATP + Uridine <=> dADP + H+ + UMP  (cytosol)
   Genes: CDC28516.1 or CDC29742.1 or CDC30836.1

8. Uridine 5'-monophosphate phosphohydrolase (rxn00708_c0), EC 3.1.3.5
   H2O + UMP => Phosphate + Uridine  (cytosol)
   Genes: CDC28000.1 or CDC27110.1

9. dTTP:uridine 5'-phosphotransferase (rxn01516_c0), EC 2.7.1.48
   Uridine + TTP => H+ + UMP + dTDP  (cytosol)
   Genes: CDC28516.1 or CDC29742.1 or CDC30836.1

10. dGTP:uridine 5'-phosphotransferase (rxn01370_c0), EC 2.7.1.48
   dGTP + Uridine <=> H+ + UMP + dGDP  (cytosol)
   Genes: CDC28516.1 or CDC29742.1 or CDC30836.1

11. ATP:UMP phosphotransferase (rxn00119_c0), EC 2.7.4.14, 2.7.4.22, 2.7.4.4
   ATP + H+ + UMP <=> ADP + UDP  (cytosol)
   Genes: CDC30871.1

12. dUTP:uridine 5'-phosphotransferase (rxn01679_c0), EC 2.7.1.48
   Uridine + dUTP <=> H+ + UMP + dUDP  (cytosol)
   Genes: CDC28516.1 or CDC29742.1 or CDC30836.1

13. ITP:uridine 5'-phosphotransferase (rxn00715_c0), EC 2.7.1.48
   ITP + Uridine <=> H+ + IDP + UMP  (cytosol)
   Genes: CDC28516.1

14. ITP:cytidine 5'-phosphotransferase (rxn00707_c0), EC 2.7.1.48
   ITP + Cytidine <=> IDP + CMP + H+  (cytosol)
   Genes: CDC28516.1

15. dUTP:cytidine 5'-phosphotransferase (rxn01706_c0), EC 2.7.1.48
   dUTP + Cytidine <=> dUDP + CMP + H+  (cytosol)
   Genes: CDC28516.1 or CDC29742.1 or CDC30836.1

16. ATP:dUMP phosphotransferase (rxn01517_c0), EC 2.7.4.4, 2.7.4.9
   ATP + H+ + dUMP <=> ADP + dUDP  (cytosol)
   Genes: CDC29961.1

17. dGTP:cytidine 5'-phosphotransferase (rxn01510_c0), EC 2.7.1.48
   dGTP + Cytidine <=> CMP + H+ + dGDP  (cytosol)
   Genes: CDC28516.1 or CDC29742.1 or CDC30836.1

18. ATP:dTMP phosphotransferase (rxn01513_c0), EC 2.7.4.12, 2.7.4.13, 2.7.4.9
   ATP + H+ + dTMP <=> ADP + dTDP  (cytosol)
   Genes: CDC29961.1

19. UTP:uridine 5'-phosphotransferase (rxn00712_c0), EC 2.7.1.48
   UTP + Uridine => UDP + H+ + UMP  (cytosol)
   Genes: CDC28516.1 or CDC29742.1 or CDC30836.1

20. Uridine:phosphate alpha-D-ribosyltransferase (rxn01366_c0), EC 2.4.2.2, 2.4.2.3
   Phosphate + Uridine <=> Uracil + Ribose 1-phosphate  (cytosol)
   Genes: CDC27151.1 or CDC30652.1

21. UMP:diphosphate phospho-alpha-D-ribosyltransferase (rxn00711_c0), EC 2.4.2.9
   Uracil + PRPP => PPi + H+ + UMP  (cytosol)
   Genes: CDC27425.1

22. deoxyuridine:orthophosphate 2-deoxy-D-ribosyltransferase (rxn01799_c0), EC 2.4.2.1, 2.4.2.23, 2.4.2.3
   Phosphate + Deoxyuridine <=> Uracil + deoxyribose-1-phosphate  (cytosol)
   Genes: CDC30652.1 or CDC30460.1

23. thymidine:phosphate deoxy-alpha-D-ribosyltransferase (rxn01146_c0), EC 2.4.2.2, 2.4.2.4
   Thymidine + Phosphate <=> Thymine + deoxyribose-1-phosphate  (cytosol)
   Genes: CDC30652.1

24. Cytidine:orthophosphate alpha-D-ribosyltransferase (rxn01648_c0), EC 2.4.2.2
   Phosphate + Cytidine <=> Cytosine + Ribose 1-phosphate  (cytosol)
   Genes: CDC30652.1

25. GTP:uridine 5'-phosphotransferase (rxn00713_c0), EC 2.7.1.48
   GTP + Uridine => GDP + H+ + UMP  (cytosol)
   Genes: CDC28516.1

26. ATP:uridine 5'-phosphotransferase (rxn00709_c0), EC 2.7.1.48
   ATP + Uridine => ADP + H+ + UMP  (cytosol)
   Genes: CDC28516.1

27. dATP:cytidine 5'-phosphotransferase (rxn01128_c0), EC 2.7.1.48
   dATP + Cytidine <=> CMP + H+ + dADP  (cytosol)
   Genes: CDC28516.1 or CDC29742.1 or CDC30836.1

28. NADPH:oxidized-thioredoxin oxidoreductase (rxn05289_c0), EC 1.6.4.5, 1.8.1.9
   NADPH + H+ + trdox <=> NADP + trdrd  (cytosol)
   Genes: CDC30582.1

29. 2'-Deoxyuridine 5'-triphosphate:oxydized-thioredoxin 2'-oxidoreductase (rxn05236_c0), EC 1.17.4.2
   UTP + trdrd => H2O + dUTP + trdox  (cytosol)
   Genes: CDC30478.1

30. dUTP nucleotidohydrolase (rxn01519_c0), EC 3.6.1.19, 3.6.1.23
   H2O + dUTP => PPi + 2 H+ + dUMP  (cytosol)
   Genes: CDC29268.1

31. 2'-Deoxyuridine 5'-monophosphate phosphohydrolase (rxn01521_c0), EC 3.1.3.5
   H2O + dUMP => Phosphate + Deoxyuridine  (cytosol)
   Genes: CDC28000.1 or CDC27110.1

32. ATP:deoxyuridine 5'-phosphotransferase (rxn01518_c0), EC 2.7.1.21
   Deoxyuridine + ATP => ADP + H+ + dUMP  (cytosol)
   Genes: CDC28974.1

33. CTP diphosphohydrolase (diphosphate-forming) (rxn00367_c0), EC 3.6.1.-, 3.6.1.65, 3.6.1.8
   H2O + CTP => PPi + CMP + 2 H+  (cytosol)
   Genes: CDC29745.1

34. 2'-Deoxycytidine 5'-monophosphate phosphohydrolase (rxn01218_c0), EC 3.1.3.-, 3.1.3.5
   H2O + dCMP => Deoxycytidine + Phosphate  (cytosol)
   Genes: CDC28000.1 or CDC27110.1

35. Deoxycytidine aminohydrolase (rxn01800_c0), EC 3.5.4.14, 3.5.4.5
   H2O + H+ + Deoxycytidine => NH3 + Deoxyuridine  (cytosol)
   Genes: CDC29075.1

36. dCMP aminohydrolase (rxn01217_c0), EC 3.5.4.12
   H2O + H+ + dCMP => dUMP + NH3  (cytosol)
   Genes: CDC28163.1

37. (S)-Dihydroorotate amidohydrolase (rxn01465_c0), EC 3.5.2.3
   S-Dihydroorotate + H2O <=> N-Carbamoyl-L-aspartate + H+  (cytosol)
   Genes: CDC29600.1

38. Cytidine-5'-monophosphate phosphohydrolase (rxn00363_c0), EC 3.1.3.5, 3.1.3.91
   H2O + CMP => Phosphate + Cytidine  (cytosol)
   Genes: CDC28000.1 or CDC27110.1

39. GTP:cytidine 5'-phosphotransferase (rxn00369_c0), EC 2.7.1.-, 2.7.1.48
   GTP + Cytidine => GDP + CMP + H+  (cytosol)
   Genes: CDC28516.1

40. dTTP:cytidine 5'-phosphotransferase (rxn01515_c0), EC 2.7.1.48
   TTP + Cytidine => CMP + H+ + dTDP  (cytosol)
   Genes: CDC28516.1 or CDC29742.1 or CDC30836.1

41. ATP:cytidine 5'-phosphotransferase (rxn00365_c0), EC 2.7.1.-, 2.7.1.213, 2.7.1.48
   ATP + Cytidine => ADP + CMP + H+  (cytosol)
   Genes: CDC28516.1

42. UTP:cytidine 5'-phosphotransferase (rxn00368_c0), EC 2.7.1.48
   UTP + Cytidine => UDP + CMP + H+  (cytosol)
   Genes: CDC28516.1

43. Cytidine aminohydrolase (rxn01368_c0), EC 3.5.4.5
   H2O + H+ + Cytidine => NH3 + Uridine  (cytosol)
   Genes: CDC29075.1

44. Carbamoyl-phosphate:L-aspartate carbamoyltransferase (rxn01018_c0), EC 2.1.3.2
   L-Aspartate + Carbamoylphosphate => Phosphate + H+ + N-Carbamoyl-L-aspartate  (cytosol)
   Genes: CDC28051.1 or CDC28050.1

45. P1,P4-bis(5'-uridyl)-tetraphosphate uridylohydrolase (rxn00714_c0), EC 3.6.1.17
   UppppU + H2O => UTP + H+ + UMP  (cytosol)
   Genes: CDC29317.1

46. Uridine triphosphate pyrophosphohydrolase (rxn00463_c0), EC 3.6.1.19, 3.6.1.8
   H2O + UTP => PPi + 2 H+ + UMP  (cytosol)
   Genes: CDC29745.1

47. UTP:L-glutamine amido-ligase (ADP-forming) (rxn00412_c0), EC 6.3.4.2
   H2O + ATP + L-Glutamine + UTP => ADP + Phosphate + L-Glutamate + CTP + 2 H+  (cytosol)
   Genes: CDC30242.1

48. UTP:ammonia ligase(ADP-forming) (rxn00410_c0), EC 6.3.4.2
   ATP + NH3 + UTP => ADP + Phosphate + CTP + 2 H+  (cytosol)
   Genes: CDC30242.1

49. (S)-dihydroorotate:NAD+ oxidoreductase (rxn01361_c0), EC 1.3.1.14, 1.3.3.2
   NAD + S-Dihydroorotate <=> NADH + H+ + Orotate  (cytosol)
   Genes: CDC29586.1 or CDC29587.1

50. Orotidine-5'-phosphate:diphosphate phospho-alpha-D-ribosyl-transferase (rxn01362_c0), EC 2.4.2.10
   Orotate + PRPP => PPi + H+ + Orotidylic acid  (cytosol)
   Genes: CDC29584.1

51. orotidine-5'-phosphate carboxy-lyase (UMP-forming) (rxn00710_c0), EC 4.1.1.23
   Orotidylic acid + H+ => UMP + CO2  (cytosol)
   Genes: CDC29599.1

52. ATP:UDP phosphotransferase (rxn00117_c0), EC 2.7.4.6
   ATP + UDP => ADP + UTP  (cytosol)

53. Thymidylate 5'-phosphohydrolase (rxn01145_c0), EC 3.1.3.35, 3.1.3.5
   dTMP + H2O => Phosphate + Thymidine  (cytosol)
   Genes: CDC28000.1 or CDC27110.1

54. ATP:thymidine 5'-phosphotransferase (rxn01143_c0), EC 2.7.1.21
   ATP + Thymidine => ADP + H+ + dTMP  (cytosol)
   Genes: CDC28974.1

Genes: CDC29651.1, CDC29782.1, CDC28516.1, CDC29742.1, CDC30836.1, CDC28000.1, CDC27110.1, CDC30478.1, CDC29599.1, CDC28163.1, CDC29584.1, CDC29600.1, CDC29745.1, CDC30652.1, CDC28974.1, CDC27425.1, CDC30242.1, CDC28051.1, CDC28050.1, CDC29317.1, CDC27151.1, CDC29586.1, CDC29587.1, CDC29961.1, CDC29075.1, CDC30871.1, CDC30460.1, CDC29268.1, CDC30582.1